KBase model GCF_000612685.1: Propanoate metabolism
Organism: Castellaniella defragrans 65Phen
9 reactions and 9 genes.
The model file names no subsystems; reactions are grouped by the subsystem or pathway that their identifiers have in BiGG, VMH, KEGG or MetaCyc, so a group may be only a fragment of its pathway.

1. 2-Methyl-3-oxopropanoate:NAD+ oxidoreductase (CoA-propanoylating), EC 1.2.1.27
   NAD + CoA + 3-Oxo-2-methylpropanoate <=> NADH + CO2 + Propionyl-CoA  (cytosol)
   Genes: BN940_RS05280
   KEGG R00922

2. propanoyl-CoA:oxaloacetate C-propanoyltransferase (thioester-hydrolysing, 1-carboxyethyl-forming), EC 2.3.3.5, 4.1.3.31
   H2O + Oxaloacetate + Propionyl-CoA => CoA + H+ + 2-Methylcitrate  (cytosol)
   Genes: BN940_RS12685
   KEGG R00931

3. 2-Hydroxybutane-1,2,3-tricarboxylate hydro-lyase, EC 4.2.1.79
   2-Methylcitrate <=> H2O + cis-2-Methylaconitate  (cytosol)
   Genes: BN940_RS12690
   KEGG R04424

4. propanoyl-CoA:phosphate propanoyltransferase, EC 2.3.1.-, 2.3.1.222, 2.3.1.8
   Phosphate + Propionyl-CoA <=> CoA + Propionyl phosphate  (cytosol)
   Genes: BN940_RS12425
   KEGG R00921

5. ATP:propanoate phosphotransferase, EC 2.7.2.1, 2.7.2.15
   ATP + Propionate <=> ADP + Propionyl phosphate  (cytosol)
   Genes: BN940_RS12430
   KEGG R01353

6. Propanoate:CoA ligase (ADP-forming), EC 6.2.1.13
   ATP + CoA + Propionate <=> ADP + Phosphate + Propionyl-CoA  (cytosol)
   Genes: BN940_RS04335 and BN940_RS05325 and BN940_RS05335
   KEGG R00920

7. (2S,3R)-3-hydroxybutane-1,2,3-tricarboxylate pyruvate-lyase (succinate-forming), EC 4.1.3.30
   Methylisocitrate <=> Pyruvate + Succinate  (cytosol)
   Genes: BN940_RS12680
   KEGG R00409

8. ATP:propanoate adenylyltransferase, EC 6.2.1.1, 6.2.1.17
   PPi + Propionyladenylate => ATP + Propionate  (cytosol)
   Genes: BN940_RS04335 and BN940_RS05335
   KEGG R01354

9. Propionyladenylate:CoA propionyltransferase, EC 6.2.1.1, 6.2.1.17
   CoA + Propionyladenylate => AMP + H+ + Propionyl-CoA  (cytosol)
   Genes: BN940_RS04335 and BN940_RS05335
   KEGG R00926